ST32113_grampos_2022gapclosed (jeremymchacon/comets_protocols): Nucleotide Salvage Pathway
Organism: an organism or community that the file does not name
112 reactions and 91 genes.
The model file names no subsystems; reactions are grouped by the subsystem or pathway that their identifiers have in BiGG, VMH, KEGG or MetaCyc, so a group may be only a fragment of its pathway.

reaction | equation | compartment | EC | gene rule | PMID
2',3'-cyclic-nucleotide phosphodiesterase (UMP) (periplasm) | 2',3'-Cyclic UMP + H2O -> 3'-UMP + H+ | periplasm | 3.1.4.16 | ST2845496494 | -
3'-nucleotidase (UMP) (periplasm) | 3'-UMP + H2O -> Phosphate + Uridine | periplasm | 3.1.3.6 | ST2845496494 | -
2',3'-cyclic-nucleotide phosphodiesterase (CMP) (periplasm) | 2',3'-Cyclic CMP + H2O -> 3'-cmp + H+ | periplasm | 3.1.4.16 | ST2845496494 | -
3'-nucleotidase (CMP) (periplasm) | 3'-cmp + H2O -> Cytidine + Phosphate | periplasm | 3.1.3.6 | ST2845496494 | -
2',3'-cyclic-nucleotide phosphodiesterase (AMP) (periplasm) | 2',3'-Cyclic AMP + H2O -> 3'-AMP + H+ | periplasm | 3.1.4.16 | ST2845496494 | -
3'-nucleotidase (AMP) (periplasm) | 3'-AMP + H2O -> Adenosine + Phosphate | periplasm | 3.1.3.6 | ST2845496494 | -
2',3'-cyclic-nucleotide phosphodiesterase (GMP) (periplasm) | 2',3'-Cyclic GMP + H2O -> 3'-GMP + H+ | periplasm | 3.1.4.16 | ST2845496494 | -
3'-nucleotidase (GMP) (periplasm) | 3'-GMP + H2O -> Guanosine + Phosphate | periplasm | 3.1.3.6 | ST2845496494 | -
Adenylate kinase | AMP + ATP <-> 2 ADP | cytosol | 2.7.4.3 | ST2845492752 | -
Adentylate kinase (GTP) | AMP + GTP <-> ADP + GDP | cytosol | 2.7.4.4 | ST2845492752 | -
Adenylate cyclase | ATP -> CAMP + Diphosphate | cytosol | 4.6.1.1 | G_ST2845492540 or ST2845493882 | -
3',5'-cyclic-nucleotide phosphodiesterase | CAMP + H2O -> AMP + H+ | cytosol | 3.1.4.53 | ST2845491114 | -
ADPribose diphosphatase | ADPribose + H2O -> AMP + 2 H+ + Alpha-D-Ribose 5-phosphate | cytosol | 3.6.1.13 | G_ST2845489872 or ST2845489879 or ST2845490254 or ST2845492143 or ST2845492401 or ST2845493626 or ST2845493865 or ST2845496283 | -
Ap4A synthetase | 2 ATP + H+ -> P1,P4-Bis(5'-adenosyl) tetraphosphate + Diphosphate | cytosol | 2.7.7 | ST2845491071 | -
Ap4A hydrolase | P1,P4-Bis(5'-adenosyl) tetraphosphate + H2O -> 2 ADP + 2 H+ | cytosol | 3.6.1.41 | G_ST2845490316 or ST2845493685 | -
ATP amine hydrolysis (spontaneous) | ATP + H+ + H2O -> ITP + Ammonium | cytosol | 3.5.4.18 | none (spontaneous) | -
Adentylate kinase (ITP) | AMP + ITP <-> ADP + IDP | cytosol | - | ST2845492752 | -
Nucleoside-triphosphatase (ITP) | H2O + ITP -> H+ + IDP + Phosphate | cytosol | 3.6.1.5 | ST2845492280 | -
Nucleoside triphosphate pyrophosphorylase (itp) | H2O + ITP -> H+ + IMP + Diphosphate | cytosol | 3.6.1.8 | G_ST2845495533 or ST2845497093 | -
5'-nucleotidase (IMP) | H2O + IMP -> Inosine + Phosphate | cytosol | 3.1.3.5 | ST2845493310 | -
Purine-nucleoside phosphorylase (Inosine) | Inosine + Phosphate <-> Hypoxanthine + Alpha-D-Ribose 1-phosphate | cytosol | 2.4.2.15 | ST2845492572 | -
Hypoxanthine dehydrogenase | H2O + Hypoxanthine + NAD+ -> H+ + NADH + Xanthine | cytosol | 1.17.1.4 | G_ST2845490490 or ST2845490493 or ST2845495110 or ST2845495487 or (G_ST2845490986 and ST2845495487) or (G_ST2845491378 and ST2845491379) or (G_ST2845493782 and ST2845495110) or (G_ST2845495110 and ST2845495111) or (G_ST2845493782 and ST2845495110 and ST2845495487) | -
Purine-nucleoside phosphorylase (Xanthosine) | Phosphate + Xanthosine <-> Alpha-D-Ribose 1-phosphate + Xanthine | cytosol | 2.4.2.1 | ST2845492572 | -
Purine-nucleoside phosphorylase (Adenosine) | Adenosine + Phosphate <-> Adenine + Alpha-D-Ribose 1-phosphate | cytosol | 2.4.2.1 | ST2845492572 | -
Adenine phosphoribosyltransferase | Adenine + 5-Phospho-alpha-D-ribose 1-diphosphate -> AMP + Diphosphate | cytosol | 2.4.2.8 | ST2845493702 | -
Purine-nucleoside phosphorylase (Deoxyadenosine) | Deoxyadenosine + Phosphate <-> 2-Deoxy-D-ribose 1-phosphate + Adenine | cytosol | 2.4.2.1 | ST2845492572 | -
Purine-nucleoside phosphorylase (Deoxyguanosine) | Deoxyguanosine + Phosphate <-> 2-Deoxy-D-ribose 1-phosphate + Guanine | cytosol | 2.4.2.4 | ST2845492572 | -
Purine-nucleoside phosphorylase (Deoxyinosine) | Deoxyinosine + Phosphate <-> 2-Deoxy-D-ribose 1-phosphate + Hypoxanthine | cytosol | 2.4.2.4 | ST2845492572 | -
Thymidine phosphorylase | Phosphate + Thymidine <-> 2-Deoxy-D-ribose 1-phosphate + Thymine | cytosol | 2.4.2.4 | ST2845492608 | -
Hypoxanthine phosphoribosyltransferase (Hypoxanthine) | Hypoxanthine + 5-Phospho-alpha-D-ribose 1-diphosphate -> IMP + Diphosphate | cytosol | 2.4.2.8 | G_ST2845493067 or ST2845493222 | -
Guanine phosphoribosyltransferase | Guanine + 5-Phospho-alpha-D-ribose 1-diphosphate -> GMP + Diphosphate | cytosol | 2.4.2.8 | G_ST2845493067 or ST2845493222 | -
Guanylate kinase (GMP:ATP) | ATP + GMP <-> ADP + GDP | cytosol | 2.7.4.8 | G_ST2845491494 or ST2845493739 | -
5'-nucleotidase (GMP) | GMP + H2O -> Guanosine + Phosphate | cytosol | 3.1.3.5 | ST2845496494 | -
Purine-nucleoside phosphorylase (Guanosine) | Guanosine + Phosphate <-> Guanine + Alpha-D-Ribose 1-phosphate | cytosol | 2.4.2.15 | ST2845492572 | -
Xanthine dehydrogenase | H2O + NAD+ + Xanthine -> H+ + NADH + Urate | cytosol | 1.17.1.4 | G_ST2845490490 or ST2845490493 or ST2845495110 or ST2845495487 or ST2845496085 or (G_ST2845490986 and ST2845495487) or (G_ST2845491378 and ST2845491379) or (G_ST2845493782 and ST2845495110) or (G_ST2845495110 and ST2845495111) or (G_ST2845493782 and ST2845495110 and ST2845495487) | -
Xanthine phosphoribosyltransferase | 5-Phospho-alpha-D-ribose 1-diphosphate + Xanthine -> Diphosphate + Xanthosine 5'-phosphate | cytosol | 2.4.2.8 | ST2845493222 | -
5'-nucleotidase (XMP) | H2O + Xanthosine 5'-phosphate -> Phosphate + Xanthosine | cytosol | 3.1.3.5 | G_ST2845493310 or ST2845496494 | -
Cytosine deaminase | Cytosine + H+ + H2O -> Ammonium + Uracil | cytosol | 3.5.4.1 | G_ST2845492814 or ST2845493153 | -
Pyrimidine oxygenase | H+ + NADH + O2 + Uracil -> NAD+ + Ureidoacrylate peracid | cytosol | - | G_ST2845494253 or (G_ST2845490299 and ST2845494253) or (G_ST2845494253 and ST2845494773) or (G_ST2845494773 and ST2845496975) | -
Peroxyureidoacrylate hydrolase | H2O + Ureidoacrylate peracid -> Carbamate + H+ + Peroxyaminoacrylate | cytosol | 3.5.1.110 | ST2845490695 | -
Carbamate deaminase | Carbamate + 2 H+ -> CO2 + Ammonium | cytosol | 4.2.1.104 | none (spontaneous) | -
Peroxyaminoacrylate reductase | NADH + Peroxyaminoacrylate -> 3-Aminoacrylate + H2O + NAD+ | cytosol | - | ST2845490713 | -
3-aminoacrylate hydrolase | 3-Aminoacrylate + H+ + H2O -> Malonate semialdehyde + Ammonium | cytosol | 3.5.1.- | ST2845490934 | -
Uracil phosphoribosyltransferase | 5-Phospho-alpha-D-ribose 1-diphosphate + Uracil -> Diphosphate + UMP | cytosol | 2.4.2.9 | ST2845493730 | -
5'-nucleotidase (UMP) | H2O + UMP -> Phosphate + Uridine | cytosol | 3.1.3.5 | G_ST2845489946 or ST2845493310 or ST2845496494 | -
Uridine kinase  ATPUridine | ATP + Uridine -> ADP + H+ + UMP | cytosol | 2.7.1.48 | ST2845491490 | -
UMP kinase | ATP + UMP <-> ADP + UDP | cytosol | 2.7.4.4 | G_ST2845490014 or ST2845496265 | -
Uridine kinase (GTP:Uridine) | GTP + Uridine -> GDP + H+ + UMP | cytosol | 2.7.1.48 | ST2845491490 | -
Cytidylate kinase (CMP) | ATP + CMP <-> ADP + CDP | cytosol | 2.7.4.25 | ST2845496265 | -
Nucleoside-diphosphate kinase (ATP:CDP) | ATP + CDP <-> ADP + CTP | cytosol | 2.7.4.6 | ST2845495753 | -
Nucleoside-triphosphatase (CTP) | CTP + H2O -> CDP + H+ + Phosphate | cytosol | 3.6.1.5 | ST2845492280 | -
Ribonucleoside-diphosphate reductase (CDP) | CDP + Reduced thioredoxin -> DCDP + H2O + Oxidized thioredoxin | cytosol | 1.17.4.1 | G_ST2845490167 or ST2845491110 or ST2845491132 or ST2845493424 or (G_ST2845492266 and ST2845492267) | -
Cytidylate kinase (dCMP) | ATP + DCMP <-> ADP + DCDP | cytosol | 2.7.4.25 | ST2845496265 | -
Nucleoside-diphosphate kinase (ATP:dCDP) | ATP + DCDP <-> ADP + DCTP | cytosol | 2.7.4.6 | ST2845495753 | -
DCTP deaminase | DCTP + H+ + H2O -> DUTP + Ammonium | cytosol | 3.5.4.13 | ST2845493223 | -
DUTP diphosphatase | DUTP + H2O -> DUMP + H+ + Diphosphate | cytosol | 3.6.1.23 | G_ST2845489872 or ST2845490237 or ST2845491466 or ST2845497093 | -
5'-nucleotidase (dUMP) | DUMP + H2O -> Deoxyuridine + Phosphate | cytosol | 3.1.3.89 | G_ST2845489946 or ST2845493310 or ST2845496494 | -
Deoxyuridine kinase (ATP:Deoxyuridine) | ATP + Deoxyuridine -> ADP + DUMP + H+ | cytosol | 2.7.1.21 | ST2845490207 | -
Nucleoside-diphosphate kinase (ATP:dUDP) | ATP + DUDP <-> ADP + DUTP | cytosol | 2.7.4.6 | ST2845495753 | -
Nucleoside triphosphate pyrophosphorylase (dctp) | DCTP + H2O -> DCMP + H+ + Diphosphate | cytosol | 3.6.1.65 | G_ST2845489872 or ST2845491466 or ST2845491531 or ST2845492401 or ST2845497093 | -
5'-nucleotidase (dCMP) | DCMP + H2O -> Deoxycytidine + Phosphate | cytosol | 3.1.3.89 | G_ST2845493310 or ST2845496494 | -
Nucleoside triphosphate pyrophosphorylase (ctp) | CTP + H2O -> CMP + H+ + Diphosphate | cytosol | 3.6.1.8 | G_ST2845491531 or ST2845492401 or ST2845497093 | -
Diguanylate cyclase | 2 GTP -> 2 Diphosphate + Cyclic diguanosine monophosphate | cytosol | - | G_ST2845489858 or ST2845491081 or ST2845491257 or ST2845492538 or ST2845493590 or ST2845495289 or ST2845495593 or ST2845496809 or ST2845496974 | -
GTP diphosphohydrolase | GTP + 2 H2O -> GMP + 2 H+ + 2 Phosphate | cytosol | 3.6.1.5 | ST2845493703 | -
GTP amine hydrolysis (spontaneous) | GTP + H+ + H2O -> Ammonium + XTP | cytosol | - | none (spontaneous) | -
Nucleoside triphosphate pyrophosphorylase (xtp) | H2O + XTP -> H+ + Diphosphate + Xanthosine 5'-phosphate | cytosol | 3.6.1.66 | ST2845495533 | -
Guanylate cyclase | GTP -> 3',5'-Cyclic GMP + Diphosphate | cytosol | 4.6.1.2 | ST2845493882 | -
3',5'-cyclic-nucleotide phosphodiesterase | 3',5'-Cyclic GMP + H2O -> GMP + H+ | cytosol | 3.1.4.35 | ST2845491114 | -
Linear diguanylate phosphodiesterase | H2O + 5-Phosphoguanylyl(3->5)guanosine -> 2 GMP + H+ | cytosol | - | - | -
Nucleoside-diphosphate kinase (ATP:GDP) | ATP + GDP <-> ADP + GTP | cytosol | 2.7.4.6 | ST2845495753 | -
Nucleoside-diphosphate kinase (ATP:UDP) | ATP + UDP <-> ADP + UTP | cytosol | 2.7.4.6 | ST2845495753 | -
Nucleoside triphosphate pyrophosphorylase (utp) | H2O + UTP -> H+ + Diphosphate + UMP | cytosol | 3.6.1.8 | ST2845497093 | -
Nicotinate-nucleotide adenylyltransferase | ATP + H+ + Nicotinate D-ribonucleotide <-> Deamino-NAD+ + Diphosphate | cytosol | 2.7.7.18 | ST2845495780 | -
5'-nucleotidase (XMP) | H2O + Xanthosine 5'-phosphate -> Phosphate + Xanthosine | periplasm | 3.1.3.5 | ST2845497272 | -
5'-nucleotidase (IMP) | H2O + IMP -> Inosine + Phosphate | periplasm | 3.1.3.5 | ST2845497272 | -
5'-nucleotidase (UMP) | H2O + UMP -> Phosphate + Uridine | periplasm | 3.1.3.5 | ST2845497272 | -
5'-nucleotidase (dCMP) | DCMP + H2O -> Deoxycytidine + Phosphate | periplasm | 3.1.3.89 | ST2845497272 | -
5'-nucleotidase (CMP) | CMP + H2O -> Cytidine + Phosphate | cytosol | 3.1.3.91 | G_ST2845493310 or ST2845496494 | -
Cytidine deaminase | Cytidine + H+ + H2O -> Ammonium + Uridine | cytosol | 3.5.4.5 | ST2845492609 | -
ATP:cytidine 5'-phosphotransferase | ATP + Cytidine -> ADP + CMP + H+ | cytosol | 2.7.1.48 | ST2845491490 | -
Cytidine kinase (GTP) | Cytidine + GTP -> CMP + GDP + H+ | cytosol | 2.7.1.48 | ST2845491490 | -
5'-nucleotidase (CMP) | CMP + H2O -> Cytidine + Phosphate | periplasm | 3.1.3.91 | ST2845497272 | -
5'-nucleotidase (dTMP) | DTMP + H2O -> Phosphate + Thymidine | periplasm | 3.1.3.89 | ST2845497272 | -
5'-nucleotidase (dAMP) | DAMP + H2O -> Deoxyadenosine + Phosphate | periplasm | 3.1.3.89 | ST2845497272 | -
5'-nucleotidase (AMP) | AMP + H2O -> Adenosine + Phosphate | cytosol | 3.1.3.5 | G_ST2845493310 or ST2845496494 | -
Adenosine deaminase | Adenosine + H+ + H2O -> Inosine + Ammonium | cytosol | 3.5.4.4 | G_ST2845490039 or ST2845492595 | -
Adenosine kinase | Adenosine + ATP -> ADP + AMP + H+ | cytosol | 2.7.1.74 | G_ST2845491416 or ST2845492752 or ST2845496672 | -
5'-nucleotidase (AMP) | AMP + H2O -> Adenosine + Phosphate | periplasm | 3.1.3.5 | ST2845497272 | -
5'-nucleotidase (dGMP) | DGMP + H2O -> Deoxyguanosine + Phosphate | periplasm | 3.1.3.89 | ST2845497272 | -
5'-nucleotidase (GMP) | GMP + H2O -> Guanosine + Phosphate | periplasm | 3.1.3.5 | ST2845497272 | -
Nucleoside-triphosphatase (GTP) | GTP + H2O -> GDP + H+ + Phosphate | cytosol | 3.6.5.6 | ST2845492280 | -
Nucleoside triphosphate pyrophosphorylase (gtp) | GTP + H2O -> GMP + H+ + Diphosphate | cytosol | 3.6.1.8 | ST2845497093 | -
Nucleoside triphosphate pyrophosphorylase (atp) | ATP + H2O -> AMP + H+ + Diphosphate | cytosol | 3.6.1.8 | ST2845497093 | -
Nucleoside triphosphate tripolyhydrolase | GTP + H2O -> Guanosine + Inorganic triphosphate | cytosol | - | ST2845495856 | -
Ribonucleoside-diphosphate reductase (ADP) | ADP + Reduced thioredoxin -> DADP + H2O + Oxidized thioredoxin | cytosol | 1.17.4.1 | G_ST2845490167 or ST2845491110 or ST2845491132 or ST2845493424 or (G_ST2845492266 and ST2845492267) | -
Deoxyadenylate kinase | ATP + DAMP <-> ADP + DADP | cytosol | 2.7.4.3 | G_ST2845492752 or ST2845493431 | -
Nucleoside-diphosphate kinase (ATP:dADP) | ATP + DADP <-> ADP + DATP | cytosol | 2.7.4.6 | ST2845495753 | -
Nucleoside triphosphate pyrophosphorylase (datp) | DATP + H2O -> DAMP + H+ + Diphosphate | cytosol | 3.6.1.19 | ST2845497093 | -
5'-nucleotidase (dAMP) | DAMP + H2O -> Deoxyadenosine + Phosphate | cytosol | 3.1.3.89 | G_ST2845493310 or ST2845496494 | -
Deoxyadenosine deaminase | Deoxyadenosine + H+ + H2O -> Deoxyinosine + Ammonium | cytosol | 3.5.4.4 | ST2845490039 | -
Ribonucleoside-diphosphate reductase (GDP) | GDP + Reduced thioredoxin -> DGDP + H2O + Oxidized thioredoxin | cytosol | 1.17.4.1 | G_ST2845490167 or ST2845491110 or ST2845491132 or ST2845493424 or (G_ST2845492266 and ST2845492267) | -
Deoxyguanylate kinase (dGMP:ATP) | ATP + DGMP <-> ADP + DGDP | cytosol | 2.7.4.8 | G_ST2845491494 or ST2845493739 | -
Nucleoside-diphosphate kinase (ATP:dGDP) | ATP + DGDP <-> ADP + DGTP | cytosol | 2.7.4.6 | ST2845495753 | -
Nucleoside triphosphate pyrophosphorylase (dgtp) | DGTP + H2O -> DGMP + H+ + Diphosphate | cytosol | 3.6.1.19 | ST2845497093 | -
5'-nucleotidase (dGMP) | DGMP + H2O -> Deoxyguanosine + Phosphate | cytosol | 3.1.3.89 | G_ST2845493310 or ST2845496494 | -
Nucleoside triphosphate tripolyhydrolase | DGTP + H2O -> Deoxyguanosine + Inorganic triphosphate | cytosol | 3.1.5.1 | ST2845495856 | -
Ribonucleoside-diphosphate reductase (UDP) | Reduced thioredoxin + UDP -> DUDP + H2O + Oxidized thioredoxin | cytosol | 1.17.4.1 | G_ST2845490167 or ST2845491110 or ST2845491132 or ST2845493424 or (G_ST2845492266 and ST2845492267) | -
DTMP kinase | ATP + DTMP <-> ADP + DTDP | cytosol | 2.7.4.9 | ST2845493098 | -
Nucleoside-diphosphate kinase (ATP:dTDP) | ATP + DTDP <-> ADP + DTTP | cytosol | 2.7.4.6 | ST2845495753 | -
Nucleoside triphosphate pyrophosphorylase (dttp) | DTTP + H2O -> DTMP + H+ + Diphosphate | cytosol | 3.6.1.19 | G_ST2845489872 or ST2845491466 or ST2845497093 | -
5'-nucleotidase (dTMP) | DTMP + H2O -> Phosphate + Thymidine | cytosol | 3.1.3.89 | G_ST2845489946 or ST2845493310 or ST2845496494 | -
Thymidine kinase (ATP:thymidine) | ATP + Thymidine -> ADP + DTMP + H+ | cytosol | 2.7.1.21 | ST2845490207 | -

Genes: ST2845496494, ST2845490934, G_ST2845490039, ST2845492595, ST2845492752, G_ST2845492540, ST2845493882, G_ST2845491416, ST2845496672, G_ST2845489872, ST2845489879, ST2845490254, ST2845492143, ST2845492401, ST2845493626, ST2845493865, ST2845496283, ST2845493702, G_ST2845490316, ST2845493685, ST2845491071, G_ST2845492814, ST2845493153, ST2845492609, ST2845491490, ST2845496265, ST2845490039, G_ST2845492752, ST2845493431, ST2845493223, G_ST2845491494, ST2845493739, G_ST2845489858, ST2845491081, ST2845491257, ST2845492538, ST2845493590, ST2845495289, ST2845495593, ST2845496809, ST2845496974, ST2845493098, ST2845490207, ST2845490237, ST2845491466, ST2845497093, ST2845493703, G_ST2845493067, ST2845493222, G_ST2845490490, ST2845490493, ST2845495110, ST2845495487, G_ST2845490986, G_ST2845491378, ST2845491379, G_ST2845493782, G_ST2845495110, ST2845495111, ST2845495753, ST2845495780, G_ST2845489946, ST2845493310, G_ST2845493310, ST2845497272, ST2845492280, ST2845495533, ST2845491531, G_ST2845491531, G_ST2845495533, ST2845495856, ST2845491114, ST2845490713, ST2845492572, G_ST2845494253, G_ST2845490299, ST2845494253, ST2845494773, G_ST2845494773, ST2845496975, G_ST2845490167, ST2845491110, ST2845491132, ST2845493424, G_ST2845492266, ST2845492267, ST2845492608, G_ST2845490014, ST2845493730, ST2845490695, ST2845496085